One subsystem of EMBL GEMs Lactobacillus paracasei subsp paracasei JCM 8130, a genome-scale metabolic model of Lactobacillus paracasei subsp paracasei JCM 8130: 10 reactions and 7 genes.
The model file names no subsystems; reactions are grouped by the subsystem or pathway that their identifiers have in BiGG, VMH, KEGG or MetaCyc, so a group may be only a fragment of its pathway.

- Cys-Gly + H2O => L-Cysteine + Glycine in the cytosol. Alanyl aminopeptidase (cys-gly) (EC 3.4.13.18), encoded by WP_003565195.1 or WP_032781062.1.
- O-Acetyl-L-serine + Reduced thioredoxin + Thiosulfate <=> Acetate + L-Cysteine + H+ + Sulfite + Oxidized thioredoxin in the cytosol. Cysteine synthase  Thiosulfate (EC 2.5.1.47, 2.5.1.49, 4.2.99.8), encoded by WP_016365576.1.
- L-Cysteine + H2O => Hydrogen sulfide + Ammonium + Pyruvate in the cytosol. Cysteine Desulfhydrase (EC 4.4.1.8), encoded by WP_003662769.1.
- O-Acetyl-L-serine + Hydrogen sulfide => Acetate + L-Cysteine + H+ in the cytosol. Cysteine synthase (EC 2.5.1.65), encoded by WP_016365576.1.
- L-Cysteine => L-Alanine + Sulfur in the cytosol. Cysteine desulfurase, encoded by WP_003565195.1.
- O-Acetyl-L-serine + Hydrogen sulfide => Acetate + L-Cysteine in the cytosol. Cysteine synthase (EC 2.5.1.47, 2.5.1.65), encoded by WP_016365576.1.
- 5 H+ + 3 Nicotinamide adenine dinucleotide phosphate - reduced + Sulfite => 3 H2O + Hydrogen sulfide + 3 Nicotinamide adenine dinucleotide phosphate in the cytosol. Sulfite reductase  NADPH2 (EC 1.8.1.2), encoded by WP_003564526.1.
- ATP + GTP + H2O + Sulfate => Adenosine 5'-phosphosulfate + GDP + Phosphate + Diphosphate in the cytosol. Sulfate adenyltransferase (EC 2.7.7.4), encoded by WP_003565275.1.
- Acetyl-CoA + L-Serine <=> O-Acetyl-L-serine + Coenzyme A in the cytosol. Serine O-acetyltransferase (EC 2.3.1.30), encoded by WP_003565641.1.
- O-Acetyl-L-serine + Thiosulfate => Acetate + S-Sulfo-L-cysteine in the cytosol. O-acetyl-L-serine sulfhydrylase (EC 2.5.1.47), encoded by WP_016365576.1.

Subsystem: Cysteine Metabolism